KBase model GCF_000019785.1: Reactions with no subsystem (part 2 of 2)
Organism: Leptothrix cholodnii SP-6
244 reactions and 222 genes.

- NADH + H+ + 10-methyl-trans-dodec-2-enoyl-ACP → NAD + 10-methyl-dodecanoyl-ACP in the cytosol. 10-methyl-trans-dodec-2-enoyl-ACP:NAD+ oxidoreductase (A-specific) (EC 1.3.1.0), encoded by LCHO_RS08495 and LCHO_RS13985.
- Malonyl-acyl-carrierprotein- + 10-methyl-dodecanoyl-ACP → CO2 + ACP + 12-methyl-3-oxo-tetra-decanoyl-ACP in the cytosol. 10-methyl-dodecanoyl-ACP:malonyl-[acyl-carrier-protein] C-acyltransferase (decarboxylating) (EC 2.3.1.0), encoded by LCHO_RS03075 and LCHO_RS03055.
- NADPH + H+ + 12-methyl-3-oxo-tetra-decanoyl-ACP ⇌ NADP + 12-methyl-3-hydroxy-tetra-decanoyl-ACP in the cytosol. 12-methyl-3-oxo-tetra-decanoyl-ACP:NADP+ oxidoreductase (EC 1.1.1.0), encoded by LCHO_RS03065 and LCHO_RS06120 and LCHO_RS04090 and LCHO_RS21260 and LCHO_RS04125 and LCHO_RS19815 and LCHO_RS02035.
- 12-methyl-3-hydroxy-tetra-decanoyl-ACP → H2O + 12-methyl-trans-tetra-dec-2-enoyl-ACP in the cytosol. 12-methyl-3-hydroxy-tetra-decanoyl-ACP hydro-lyase (EC 4.2.1.0), no gene assigned.
- NADH + H+ + 12-methyl-trans-tetra-dec-2-enoyl-ACP → NAD + 12-methyl-tetra-decanoyl-ACP in the cytosol. 12-methyl-trans-tetra-dec-2-enoyl-ACP:NAD+ oxidoreductase (A-specific) (EC 1.3.1.0), encoded by LCHO_RS08495 and LCHO_RS13985.
- Malonyl-acyl-carrierprotein- + 12-methyl-tetra-decanoyl-ACP → CO2 + ACP + 14-methyl-3-oxo-hexa-decanoyl-ACP in the cytosol. 12-methyl-tetra-decanoyl-ACP:malonyl-[acyl-carrier-protein] C-acyltransferase (decarboxylating) (EC 2.3.1.0), encoded by LCHO_RS03075 and LCHO_RS03055.
- NADPH + H+ + 14-methyl-3-oxo-hexa-decanoyl-ACP ⇌ NADP + 14-methyl-3-hydroxy-hexa-decanoyl-ACP in the cytosol. 14-methyl-3-oxo-hexa-decanoyl-ACP:NADP+ oxidoreductase (EC 1.1.1.0), encoded by LCHO_RS06120 and LCHO_RS04090 and LCHO_RS21260 and LCHO_RS19815 and LCHO_RS04125 and LCHO_RS03065 and LCHO_RS02035.
- 14-methyl-3-hydroxy-hexa-decanoyl-ACP → H2O + 14-methyl-trans-hexa-dec-2-enoyl-ACP in the cytosol. 14-methyl-3-hydroxy-hexa-decanoyl-ACP hydro-lyase (EC 4.2.1.0), no gene assigned.
- NADH + H+ + 14-methyl-trans-hexa-dec-2-enoyl-ACP → NAD + 14-methyl-hexa-decanoyl-ACP in the cytosol. 14-methyl-trans-hexa-dec-2-enoyl-ACP:NAD+ oxidoreductase (A-specific) (EC 1.3.1.0), encoded by LCHO_RS08495 and LCHO_RS13985.
- 24 UDP-N-acetylglucosamine + Anteisoheptadecanoyllipoteichoic acid (n=24), linked, unsubstituted ⇌ 24 UDP + Anteisoheptadecanoyllipoteichoic acid (n=24), linked, N-acetyl-D-glucosamine in the cytosol. anteisoheptadecanoyl-lipoteichoic acid synthesis (n=24), linked, N-acetylglucosamine substituted (EC 2.7.8.-), encoded by LCHO_RS03110.
- Citrate ⇌ Isocitrate in the cytosol. citrate hydroxymutase (EC 4.2.1.3), encoded by LCHO_RS13560.
- → DNA replication in the cytosol. DNA replication, encoded by LCHO_RS14385 and LCHO_RS13815 and LCHO_RS09915 and LCHO_RS09400 and LCHO_RS00005 and LCHO_RS12510 and LCHO_RS13840 and LCHO_RS10980 and LCHO_RS04780 and LCHO_RS17545 and LCHO_RS02420 and LCHO_RS12555 and LCHO_RS12815 and LCHO_RS13175 and LCHO_RS02790 and LCHO_RS00015 and LCHO_RS04885 and LCHO_RS03905 and LCHO_RS13190 and LCHO_RS00010.
- Isopentenyldiphosphate + all-trans-Heptaprenyl diphosphate → PPi + H+ + Farnesylfarnesylgeraniol in the cytosol. rxn12008 (EC 2.5.1.-), encoded by LCHO_RS16350.
- H2O + gly-asp-L ⇌ Glycine + L-Aspartate in the cytosol. aminopeptidase (EC 3.4.13.18), encoded by LCHO_RS09600 or LCHO_RS12990 or LCHO_RS08830.
- H2O + Gly-Phe ⇌ Glycine + L-Phenylalanine in the cytosol. Gly-Phe aminopeptidase (EC 3.4.11.2), encoded by LCHO_RS09600 or LCHO_RS12990 or LCHO_RS08830.
- H2O + L-alanylglycine ⇌ Glycine + L-Alanine in the cytosol. aminopeptidase (EC 3.4.13.18), encoded by LCHO_RS09600 or LCHO_RS12990 or LCHO_RS08830.
- H2O + Gly-Tyr ⇌ Glycine + L-Tyrosine in the cytosol. Gly-Try aminopeptidase (EC 3.4.11.2), encoded by LCHO_RS09600 or LCHO_RS12990 or LCHO_RS08830.
- H2O + Gly-Gln ⇌ Glycine + L-Glutamine in the cytosol. aminopeptidase (EC 3.4.13.18), encoded by LCHO_RS09600 or LCHO_RS12990 or LCHO_RS08830.
- H2O + Gly-Cys ⇌ Glycine + L-Cysteine in the cytosol. Gly-Cys aminopeptidase (EC 3.4.11.2), encoded by LCHO_RS09600 or LCHO_RS12990 or LCHO_RS08830.
- H2O + gly-glu-L ⇌ L-Glutamate + Glycine in the cytosol. methionyl aminopeptidase, encoded by LCHO_RS09600 or LCHO_RS12990 or LCHO_RS08830.
- ATP + L-Glutamate + 10-Formyltetrahydrofolate → ADP + Phosphate + H+ + 10-Formyl-THF-L-glutamate in the cytosol. 10-Formyltetrahydrofolate:L-glutamate ligase (ADP-forming) (EC 6.3.2.12, 6.3.2.17), encoded by LCHO_RS08405.
- H2O + ala-L-glu-L ⇌ L-Glutamate + L-Alanine in the cytosol. methionyl aminopeptidase, encoded by LCHO_RS09600 or LCHO_RS12990 or LCHO_RS08830.
- 2-Oxoglutarate + 4-Hydroxy-L-glutamate ⇌ L-Glutamate + 4-Hydroxy-2-oxoglutarate in the cytosol. 4-Hydroxy-L-glutamate:2-oxoglutarate aminotransferase (EC 2.6.1.23), encoded by LCHO_RS13015 and LCHO_RS00125 and LCHO_RS05260.
- L-Glutamate + H+ + L-3-Cyanoalanine → H2O + CO2 + gamma-Glutamyl-3-aminopropiononitrile in the cytosol. gamma-glutamyltranspeptidase family protein (EC 2.3.2.2), encoded by LCHO_RS12810 and LCHO_RS18965 and LCHO_RS21675.
- H2O + ala-L-Thr-L ⇌ L-Alanine + L-Threonine in the cytosol. methionyl aminopeptidase, encoded by LCHO_RS09600 or LCHO_RS12990 or LCHO_RS08830.
- H2O + Ala-Gln ⇌ L-Alanine + L-Glutamine in the cytosol. aminopeptidase (EC 3.4.13.18), encoded by LCHO_RS09600 or LCHO_RS12990 or LCHO_RS08830.
- H2O + ala-L-asp-L ⇌ L-Alanine + L-Aspartate in the cytosol. aminopeptidase (EC 3.4.13.18), encoded by LCHO_RS09600 or LCHO_RS12990 or LCHO_RS08830.
- H2O + Ala-His ⇌ L-Alanine + L-Histidine in the cytosol. aminopeptidase (EC 3.4.13.18), encoded by LCHO_RS09600 or LCHO_RS12990 or LCHO_RS08830.
- H2O + H+ + met-L-ala-L ⇌ L-Alanine + L-Methionine in the cytosol. methionyl aminopeptidase, encoded by LCHO_RS09600 or LCHO_RS12990 or LCHO_RS08830.
- H2O + Gly-Met ⇌ Glycine + L-Methionine in the cytosol. aminopeptidase (EC 3.4.13.18), encoded by LCHO_RS09600 or LCHO_RS12990 or LCHO_RS08830.
- H2O + Gly-Leu ⇌ Glycine + L-Leucine in the cytosol. Gly-Leu aminopeptidase (EC 3.4.11.2), encoded by LCHO_RS09600 or LCHO_RS12990 or LCHO_RS08830.
- H2O + gly-asn-L ⇌ Glycine + L-Asparagine in the cytosol. methionyl aminopeptidase, encoded by LCHO_RS09600 or LCHO_RS12990 or LCHO_RS08830.
- O2 + L-Phenylalanine + Tetrahydrobiopterin → L-Tyrosine + 4a-Hydroxytetrahydrobiopterin in the cytosol. L-phenylalanine,tetrahydrobiopterin:oxygen oxidoreductase(4-hydroxylating) (EC 1.14.16.1), encoded by LCHO_RS10265.
- 4a-Hydroxytetrahydrobiopterin ⇌ H2O + Dihydrobiopterin in the cytosol. 4a-hydroxytetrahydrobiopterin hydro-lyase (EC 4.2.1.96), encoded by LCHO_RS00900 and LCHO_RS10260.
- UDP-glucose + 1,2-Dianteisopentadecanoyl-sn-glycerol ⇌ UDP + Monoglucosyl-1,2 dianteisopentadecanoylglycerol in the cytosol. anteisopentadecanoyl-UDP-glucosyltransferase (monoglucosyl), encoded by LCHO_RS17930.
- UDP-glucose + Monoglucosyl-1,2 dianteisopentadecanoylglycerol ⇌ UDP + Diglucosyl-1,2 dianteisopentadecanoylglycerol in the cytosol. anteisopentadecanoyl-UDP-glucosyltransferase (diglucosyl), encoded by LCHO_RS17930.
- UDP-glucose + 1,2-Dianteisoheptadecanoyl-sn-glycerol ⇌ UDP + Monoglucosyl-1,2 dianteisoheptadecanoylglycerol in the cytosol. anteisoheptadecanoyl-UDP-glucosyltransferase (monoglucosyl), encoded by LCHO_RS17930.
- UDP-glucose + Monoglucosyl-1,2 dianteisoheptadecanoylglycerol ⇌ UDP + Diglucosyl-1,2 dianteisoheptadecanoylglycerol in the cytosol. anteisoheptadecanoyl-UDP-glucosyltransferase (diglucosyl), encoded by LCHO_RS17930.
- NAD + TTP ⇌ NADP + H+ + dTDP in the cytosol. NAD kinase (dTTP) (EC 2.7.1.23), encoded by LCHO_RS17370.
- 24 UDP-N-acetylglucosamine + Palmitoyllipoteichoic acid (n=24), linked, unsubstituted ⇌ 24 UDP + Palmitoyllipoteichoic acid (n=24), linked, N-acetyl-D-glucosamine in the cytosol. palmitoyl-lipoteichoic acid synthesis (n=24), linked, N-acetylglucosamine substituted (EC 2.7.8.-), encoded by LCHO_RS03110.
- H2O + gly-pro-L → Glycine + L-Proline in the cytosol. methionyl aminopeptidase, encoded by LCHO_RS09600 or LCHO_RS12990 or LCHO_RS08830.
- O2 + 2 2-Methylbutyryl-CoA → 2 H2O + 2 Tiglyl-CoA in the cytosol. (S)-2-methylbutanoyl-CoA:oxygen 2,3-oxidoreductase (EC 1.3.99.2), encoded by LCHO_RS03645 and LCHO_RS05945 and LCHO_RS10625 and LCHO_RS20950 and LCHO_RS05925 and LCHO_RS06055 and LCHO_RS04235.
- ATP + CoA + fa4 → PPi + AMP + fa4coa in the cytosol. FACOAL150(anteiso) (EC 6.2.1.3), encoded by LCHO_RS17120 and LCHO_RS02140 and LCHO_RS11835 and LCHO_RS06450.
- CO2 + Acetyl-CoA + H+ + Reducedferredoxin ⇌ CoA + Pyruvate + Oxidizedferredoxin in the cytosol. pyruvate ferredoxin oxidoreductase (EC 1.2.7.1), encoded by LCHO_RS10765 or LCHO_RS10775 or LCHO_RS10770.
- TPP + ALCTT ⇌ Pyruvate + 2-Hydroxyethyl-ThPP in the cytosol. 2-Acetolactate pyruvate-lyase (carboxylating) (EC 2.2.1.6), encoded by LCHO_RS14480 and LCHO_RS14475.
- 2-Oxobutyrate + 2-Hydroxyethyl-ThPP ⇌ TPP + 2-Aceto-2-hydroxybutanoate in the cytosol. (S)-2-Aceto-2-hydroxybutanoate pyruvate-lyase (carboxylating) (EC 2.2.1.6), encoded by LCHO_RS14480 and LCHO_RS14475.
- 24 UDP-N-acetylglucosamine + Anteisopentadecanoyllipoteichoic acid (n=24), linked, unsubstituted ⇌ 24 UDP + Anteisopentadecanoyllipoteichoic acid (n=24), linked, N-acetyl-D-glucosamine in the cytosol. anteisopentadecanoyl-lipoteichoic acid synthesis (n=24), linked, N-acetylglucosamine substituted (EC 2.7.8.-), encoded by LCHO_RS03110.
- ATP + H2CO3 + AIR → ADP + Phosphate + H+ + 5'-Phosphoribosyl-4-carboxy-5-aminoimidazole in the cytosol. NCAIR synthetase and NCAIR mutase, encoded by LCHO_RS01845 and LCHO_RS01840.
- NADH + H+ + 14-methyl-trans-pentadec-2-enoyl-ACP → NAD + 14-methyl-pentadecanoyl-ACP in the cytosol. 14-methyl-trans-pentadec-2-enoyl-ACP:NAD+ oxidoreductase (A-specific) (EC 1.3.1.0), encoded by LCHO_RS13985 and LCHO_RS08495.
- H2O + AIR ⇌ 0.5 O2 + Phosphate + H+ + Glycolaldehyde + Toxopyrimidine in the cytosol. 4-amino-5-hydroxymethyl-2-methylpyrimidine synthetase, encoded by LCHO_RS12135.
- Acetyl-CoA + Carboxybiotin-carboxyl-carrier protein → Malonyl-CoA + Holo-[carboxylase] in the cytosol. Acetyl-CoA:carbon-dioxide ligase (ADP-forming) (EC 6.4.1.2), encoded by LCHO_RS08335 and LCHO_RS08400.
- NADH + H+ + 10-methyl-trans-undec-2-enoyl-ACP → NAD + 10-methyl-undecanoyl-ACP in the cytosol. 10-methyl-trans-undec-2-enoyl-ACP:NAD+ oxidoreductase (A-specific) (EC 1.3.1.0), encoded by LCHO_RS08495 and LCHO_RS13985.
- Malonyl-acyl-carrierprotein- + 10-methyl-undecanoyl-ACP → CO2 + ACP + 12-methyl-3-oxo-tridecanoyl-ACP in the cytosol. 10-methyl-undecanoyl-ACP:malonyl-[acyl-carrier-protein] C-acyltransferase (decarboxylating) (EC 2.3.1.0), encoded by LCHO_RS03075 and LCHO_RS03055.
- NADPH + H+ + 12-methyl-3-oxo-tridecanoyl-ACP ⇌ NADP + 12-methyl-3-hydroxy-tridecanoyl-ACP in the cytosol. 12-methyl-3-oxo-tridecanoyl-ACP:NADP+ oxidoreductase (EC 1.1.1.0), encoded by LCHO_RS06120 and LCHO_RS04090 and LCHO_RS21260 and LCHO_RS19815 and LCHO_RS04125 and LCHO_RS03065 and LCHO_RS02035.
- NADH + H+ + 6-methyl-trans-hept-2-enoyl-ACP → NAD + 6-methyl-heptanoyl-ACP in the cytosol. 6-methyl-trans-hept-2-enoyl-ACP:NAD+ oxidoreductase (A-specific) (EC 1.3.1.0), encoded by LCHO_RS08495 and LCHO_RS13985.
- Malonyl-acyl-carrierprotein- + 6-methyl-heptanoyl-ACP → CO2 + ACP + 8-methyl-3-oxo-nonanoyl-ACP in the cytosol. 6-methyl-heptanoyl-ACP:malonyl-[acyl-carrier-protein] C-acyltransferase (decarboxylating) (EC 2.3.1.0), encoded by LCHO_RS03075 and LCHO_RS03055.
- NADPH + H+ + 8-methyl-3-oxo-nonanoyl-ACP ⇌ NADP + 8-methyl-3-hydroxy-nonanoyl-ACP in the cytosol. 8-methyl-3-oxo-nonanoyl-ACP:NADP+ oxidoreductase (EC 1.1.1.0), encoded by LCHO_RS03065 and LCHO_RS06120 and LCHO_RS04090 and LCHO_RS21260 and LCHO_RS04125 and LCHO_RS19815 and LCHO_RS02035.
- H+ + dATP + GMP ⇌ GDP + dADP in the cytosol. guanylate kinase (GMP:dATP), encoded by LCHO_RS03655.
- H2O + Brachiose → 2 D-Glucose in the cytosol. Isomaltose 6-alpha-D-glucanohydrolase (EC 3.2.1.10), encoded by LCHO_RS16565.
- H2O + alpha-Methyl-D-glucoside ⇌ D-Glucose + Methanol in the cytosol. beta-glucosidase (methyl-alpha-D-glucoside) (EC 3.2.1.21), encoded by LCHO_RS21550.
- H2O + beta-Methylglucoside ⇌ D-Glucose + Methanol in the cytosol. beta-glucosidase (EC 3.2.1.21), encoded by LCHO_RS21550.
- Pyrroloquinoline-quinone + Methanol → Formaldehyde + PQQH2 in the cytosol. rxn00847 (EC 1.1.99.8), encoded by LCHO_RS15515.
- → RNA transcription in the cytosol. RNA transcription, encoded by LCHO_RS19540 and LCHO_RS10300 and LCHO_RS12820 and LCHO_RS19245 and LCHO_RS00535 and LCHO_RS08505 and LCHO_RS03420 and LCHO_RS03010 and LCHO_RS22485 and LCHO_RS19240.
- UDP-glucose + 1,2-Diisotetradecanoyl-sn-glycerol ⇌ UDP + Monoglucosyl-1,2 diisotetradecanoylglycerol in the cytosol. isotetradecanoyl-UDP-glucosyltransferase (monoglucosyl), encoded by LCHO_RS17930.
- UDP-glucose + Monoglucosyl-1,2 diisotetradecanoylglycerol ⇌ UDP + Diglucosyl-1,2 diisotetradecanoylglycerol in the cytosol. isotetradecanoyl-UDP-glucosyltransferase (diglucosyl), encoded by LCHO_RS17930.
- O2 + 4 H+ + 4 Cytochrome c2+ ⇌ 2 H2O + 4 Cytochrome c3+ in the cytosol. Ferrocytochrome-c:oxygen oxidoreductase (EC 1.7.2.1, 1.9.3.1), encoded by LCHO_RS01260 or (LCHO_RS19010 and LCHO_RS20615) or LCHO_RS13885 or LCHO_RS01255 or LCHO_RS01265 or LCHO_RS19015 or LCHO_RS01250 or (LCHO_RS13895 and LCHO_RS20620) or LCHO_RS13900 or LCHO_RS19030.
- H2O + NAD + Aminoacetaldehyde → NADH + Glycine + 2 H+ in the cytosol. aldehyde dehydrogenase (aminoacetaldehyde, NAD), encoded by LCHO_RS04635 and LCHO_RS08685 and LCHO_RS10545.
- H2O + Ala-Leu → L-Alanine + L-Leucine in the cytosol. aminopeptidase (EC 3.4.13.18), encoded by LCHO_RS09600 or LCHO_RS12990 or LCHO_RS08830.
- ATP + CoA + fa12 → PPi + AMP + fa12coa in the cytosol. FACOAL170(anteiso) (EC 6.2.1.3), encoded by LCHO_RS17120 and LCHO_RS02140 and LCHO_RS11835 and LCHO_RS06450.
- O2 + 2-Octaprenyl-6-methoxyphenol → H2O + 2-Octaprenyl-6-methoxy-1,4-benzoquinone in the cytosol. 2-octaprenyl-6-methoxyphenol hydroxylase, encoded by LCHO_RS17540.
- → Protein biosynthesis in the cytosol. Protein biosynthesis, encoded by LCHO_RS02550 and LCHO_RS03470 and LCHO_RS14150 and LCHO_RS19875 and LCHO_RS19995 and LCHO_RS17210 and LCHO_RS19880 and LCHO_RS19535 and LCHO_RS19215 and LCHO_RS08745 and LCHO_RS08725 and LCHO_RS08750 and LCHO_RS19890 and LCHO_RS16345 and LCHO_RS03705 and LCHO_RS03410 and LCHO_RS19885 and LCHO_RS19230 and LCHO_RS19915 and LCHO_RS19570 and LCHO_RS14260 and LCHO_RS19870 and LCHO_RS08430 and LCHO_RS19255 and LCHO_RS19575 and LCHO_RS13795 and LCHO_RS08740 and LCHO_RS19615 and LCHO_RS18055 and LCHO_RS08735 and LCHO_RS19210 and LCHO_RS19545 and LCHO_RS19895 and LCHO_RS19905 and LCHO_RS19550 and LCHO_RS19585 and LCHO_RS17175 and LCHO_RS20165 and LCHO_RS03425 and LCHO_RS19250 and LCHO_RS21065 and LCHO_RS19260 and LCHO_RS19900 and LCHO_RS03085 and LCHO_RS19910 and LCHO_RS14160 and LCHO_RS08325 and LCHO_RS19700 and LCHO_RS19610 and LCHO_RS19605 and LCHO_RS06170 and LCHO_RS14045 and LCHO_RS21830 and LCHO_RS03350 and LCHO_RS19595 and LCHO_RS16340 and LCHO_RS02555 and LCHO_RS07460 and LCHO_RS14350 and LCHO_RS14145 and LCHO_RS19590 and LCHO_RS10040 and LCHO_RS01080 and LCHO_RS01430 and LCHO_RS19580 and LCHO_RS17205 and LCHO_RS01770 and LCHO_RS01075 and LCHO_RS02410 and LCHO_RS08340 and LCHO_RS19600 and LCHO_RS19555 and LCHO_RS08940 and LCHO_RS03765 and LCHO_RS03770.
- UDP-glucose + 1,2-Diacyl-sn-glycerol dioctadecanoyl ⇌ UDP + Monoglucosyl-1,2 distearoylglycerol in the cytosol. stearoyl-UDP-glucosyltransferase (monoglucosyl), encoded by LCHO_RS17930.
- UDP-glucose + Monoglucosyl-1,2 distearoylglycerol ⇌ UDP + Diglucosyl-1,2 distearoylglycerol in the cytosol. stearoyl-UDP-glucosyltransferase (diglucosyl), encoded by LCHO_RS17930.
- NADH + H+ + (2E)-Decenoyl-CoA → NAD + Decanoyl-CoA in the cytosol. acyl-CoA dehydrogenase (decanoyl-CoA), encoded by LCHO_RS03645 and LCHO_RS05945 and LCHO_RS10625 and LCHO_RS20950 and LCHO_RS05925 and LCHO_RS06055 and LCHO_RS04235.
- 5 H2O + Dextrin → 6 D-Glucose in the cytosol. Maltodextrin glucosidase (dextrin), encoded by LCHO_RS16565.
- ATP + D-Fructose ⇌ ADP + H+ + D-fructose-6-phosphate in the cytosol. ATP:D-fructose 6-phosphotransferase (EC 2.7.1.1, 2.7.1.4), encoded by LCHO_RS11115.
- D-mannose-6-phosphate ⇌ D-fructose-6-phosphate in the cytosol. D-mannose-6-phosphate aldose-ketose-isomerase (EC 5.3.1.8), encoded by LCHO_RS03135 and LCHO_RS11720.
- D-glucose-6-phosphate ⇌ D-fructose-6-phosphate in the cytosol. D-glucose-6-phosphate aldose-ketose-isomerase (EC 5.3.1.9), encoded by LCHO_RS16875.
- UDP-glucose + 1,2-Diisoheptadecanoyl-sn-glycerol ⇌ UDP + Monoglucosyl-1,2 diisoheptadecanoylglycerol in the cytosol. isoheptadecanoyl-UDP-glucosyltransferase (monoglucosyl), encoded by LCHO_RS17930.
- UDP-glucose + Monoglucosyl-1,2 diisoheptadecanoylglycerol ⇌ UDP + Diglucosyl-1,2 diisoheptadecanoylglycerol in the cytosol. isoheptadecanoyl-UDP-glucosyltransferase (diglucosyl), encoded by LCHO_RS17930.
- ALCTT ⇌ 2-Oxo-3-hydroxyisovalerate in the cytosol. 2-Acetolactate methylmutase (EC 5.4.99.3), encoded by LCHO_RS14470.
- hexadecanoyl-acp + Malonyl-acyl-carrierprotein- → CO2 + ACP + 3-Oxooctodecanoyl-ACP in the cytosol. 3-Oxooctodecanoyl-ACP:malonyl-[acyl-carrier-protein] C-acyltransferase (decarboxylating) (EC 2.3.1.0), encoded by LCHO_RS03075 and LCHO_RS03055.
- NADPH + H+ + 3-Oxooctodecanoyl-ACP ⇌ NADP + 3-Hydroxyoctodecanoyl-ACP in the cytosol. 3-Hydroxyoctodecanoyl-ACP:NADP+ oxidoreductase (EC 1.1.1.0), encoded by LCHO_RS03065 and LCHO_RS06120 and LCHO_RS04090 and LCHO_RS21260 and LCHO_RS04125 and LCHO_RS19815 and LCHO_RS02035.
- 24 UDP-N-acetylglucosamine + Isopentadecanoyllipoteichoic acid (n=24), linked, unsubstituted ⇌ 24 UDP + Isopentadecanoyllipoteichoic acid (n=24), linked, N-acetyl-D-glucosamine in the cytosol. isopentadecanoyl-lipoteichoic acid synthesis (n=24), linked, N-acetylglucosamine substituted (EC 2.7.8.-), encoded by LCHO_RS03110.
- H2O + 5-Hydroxyisourate → CO2 + H+ + (R)-Allantoin in the cytosol. rxn04132, no gene assigned.
- ATP + DKH ⇌ ADP + H+ + DKHP in the cytosol. ATP:5-dehydro-2-deoxy-D-gluconate 6-phosphotransferase, encoded by LCHO_RS16520 and LCHO_RS16535.
- 24 UDP-N-acetylglucosamine + Isoheptadecanoyllipoteichoic acid (n=24), linked, unsubstituted ⇌ 24 UDP + Isoheptadecanoyllipoteichoic acid (n=24), linked, N-acetyl-D-glucosamine in the cytosol. isoheptadecanoyl-lipoteichoic acid synthesis (n=24), linked, N-acetylglucosamine substituted (EC 2.7.8.-), encoded by LCHO_RS03110.
- ATP + CoA + fa1 → PPi + AMP + fa1coa in the cytosol. FACOAL140(ISO) (EC 6.2.1.3), encoded by LCHO_RS02140 and LCHO_RS11835 and LCHO_RS17120 and LCHO_RS06450.
- H+ + Malonate → CO2 + Acetate in the cytosol. malonate carboxy-lyase (biotin-independent/biotin-dependent) (EC 4.1.1.88, 4.1.1.89), encoded by LCHO_RS00390 and LCHO_RS03260 and LCHO_RS00380 and LCHO_RS00385 and LCHO_RS15705 and LCHO_RS00395 and LCHO_RS00400.
- NADH + H+ + 4-methyl-trans-pent-2-enoyl-ACP → NAD + 4-methyl-pentanoyl-ACP in the cytosol. 4-methyl-trans-pent-2-enoyl-ACP:NAD+ oxidoreductase (A-specific) (EC 1.3.1.0), encoded by LCHO_RS13985 and LCHO_RS08495.
- Malonyl-acyl-carrierprotein- + 4-methyl-pentanoyl-ACP → CO2 + ACP + 6-methyl-3-oxo-heptanoyl-ACP in the cytosol. 4-methyl-pentanoyl-ACP:malonyl-[acyl-carrier-protein] C-acyltransferase (decarboxylating) (EC 2.3.1.0), encoded by LCHO_RS03075 and LCHO_RS03055.
- NADPH + H+ + 6-methyl-3-oxo-heptanoyl-ACP ⇌ NADP + 6-methyl-3-hydroxy-heptanoyl-ACP in the cytosol. 6-methyl-3-oxo-heptanoyl-ACP:NADP+ oxidoreductase (EC 1.1.1.0), encoded by LCHO_RS06120 and LCHO_RS04090 and LCHO_RS21260 and LCHO_RS19815 and LCHO_RS04125 and LCHO_RS03065 and LCHO_RS02035.
- NADH + H+ + 12-methyl-trans-tridec-2-enoyl-ACP → NAD + 12-methyl-tridecanoyl-ACP in the cytosol. 12-methyl-trans-tridec-2-enoyl-ACP:NAD+ oxidoreductase (A-specific) (EC 1.3.1.0), encoded by LCHO_RS08495 and LCHO_RS13985.
- Malonyl-acyl-carrierprotein- + 12-methyl-tridecanoyl-ACP → CO2 + ACP + 14-methyl-3-oxo-pentadecanoyl-ACP in the cytosol. 12-methyl-tridecanoyl-ACP:malonyl-[acyl-carrier-protein] C-acyltransferase (decarboxylating) (EC 2.3.1.0), encoded by LCHO_RS03075 and LCHO_RS03055.
- NADPH + H+ + 14-methyl-3-oxo-pentadecanoyl-ACP ⇌ NADP + 14-methyl-3-hydroxy-pentadecanoyl-ACP in the cytosol. 14-methyl-3-oxo-pentadecanoyl-ACP:NADP+ oxidoreductase (EC 1.1.1.0), encoded by LCHO_RS03065 and LCHO_RS06120 and LCHO_RS04090 and LCHO_RS21260 and LCHO_RS04125 and LCHO_RS19815 and LCHO_RS02035.
- H2O + Glycerone-phosphate → Phosphate + Glycerone in the cytosol. Glycerone phosphate phosphohydrolase (alkaline optimum) (EC 3.1.3.1, 3.1.3.2), encoded by LCHO_RS11635 and LCHO_RS16035 and LCHO_RS21925 and LCHO_RS21230 and LCHO_RS12425 and LCHO_RS16040.
- H+ + Glycerol-3-phosphate + Palmitoyl-CoA → CoA + 1-hexadecanoyl-sn-glycerol 3-phosphate in the cytosol. glycerol-3-phosphate: acyl-coa acyltransferase (16:0) (EC 2.3.1.15), encoded by LCHO_RS03080.
- Palmitoyl-CoA + 1-hexadecanoyl-sn-glycerol 3-phosphate → CoA + 1,2-dihexadecanoyl-sn-glycerol 3-phosphate in the cytosol. palmitoyl-1-acylglycerol-3-phosphate O-acyltransferase (EC 2.3.1.51), encoded by LCHO_RS19705.
- ATP + CoA + fa11 → PPi + AMP + fa11coa in the cytosol. FACOAL170(ISO) (EC 6.2.1.3), encoded by LCHO_RS17120 and LCHO_RS02140 and LCHO_RS11835 and LCHO_RS06450.
- UDP-glucose + 1,2-Diisohexadecanoyl-sn-glycerol ⇌ UDP + Monoglucosyl-1,2 diisohexadecanoylglycerol in the cytosol. isohexadecanoyl-UDP-glucosyltransferase (monoglucosyl), encoded by LCHO_RS17930.
- UDP-glucose + Monoglucosyl-1,2 diisohexadecanoylglycerol ⇌ UDP + Diglucosyl-1,2 diisohexadecanoylglycerol in the cytosol. isohexadecanoyl-UDP-glucosyltransferase (diglucosyl), encoded by LCHO_RS17930.
- UDP-glucose + 1,2-Diacyl-sn-glycerol dihexadecanoyl ⇌ UDP + Monoglucosyl-1,2 dipalmitoylglycerol in the cytosol. palmitoyl-UDP-glucosyltransferase (monoglucosyl), encoded by LCHO_RS17930.
- UDP-glucose + Monoglucosyl-1,2 dipalmitoylglycerol ⇌ UDP + Diglucosyl-1,2 dipalmitoylglycerol in the cytosol. palmitoyl-UDP-glucosyltransferase (diglucosyl), encoded by LCHO_RS17930.
- 24 UDP-N-acetylglucosamine + Stearoyllipoteichoic acid (n=24), linked, unsubstituted ⇌ 24 UDP + Stearoyllipoteichoic acid (n=24), linked, N-acetyl-D-glucosamine in the cytosol. stearoyl-lipoteichoic acid synthesis (n=24), linked, N-acetylglucosamine substituted (EC 2.7.8.-), encoded by LCHO_RS03110.
- ATP + CoA + fa3 → PPi + AMP + fa3coa in the cytosol. FACOAL150(ISO) (EC 6.2.1.3), encoded by LCHO_RS17120 and LCHO_RS11835 and LCHO_RS02140 and LCHO_RS06450.
- NAD + Dihydrolipoamide ⇌ NADH + H+ + Lipoamide in the cytosol. Dihydrolipoamide:NAD+ oxidoreductase (EC 1.8.1.4), encoded by LCHO_RS14420 or LCHO_RS08215.
- 24 UDP-N-acetylglucosamine + Isohexadecanoyllipoteichoic acid (n=24), linked, unsubstituted ⇌ 24 UDP + Isohexadecanoyllipoteichoic acid (n=24), linked, N-acetyl-D-glucosamine in the cytosol. isohexadecanoyl-lipoteichoic acid synthesis (n=24), linked, N-acetylglucosamine substituted (EC 2.7.8.-), encoded by LCHO_RS03110.
- H2O + NAD + Formylmethanofuran → NADH + CO2 + Methanofuran in the cytosol. Formylmethanofuran:(NAD) oxidoreductase (EC 1.2.99.5), encoded by LCHO_RS15645 and LCHO_RS15640 and LCHO_RS15630.
- NADH + H+ + 8-methyl-trans-non-2-enoyl-ACP → NAD + 8-methyl-nonanoyl-ACP in the cytosol. 8-methyl-trans-non-2-enoyl-ACP:NAD+ oxidoreductase (A-specific) (EC 1.3.1.0), encoded by LCHO_RS08495 and LCHO_RS13985.
- Malonyl-acyl-carrierprotein- + 8-methyl-nonanoyl-ACP → CO2 + ACP + 10-methyl-3-oxo-undecanoyl-ACP in the cytosol. 8-methyl-nonanoyl-ACP:malonyl-[acyl-carrier-protein] C-acyltransferase (decarboxylating) (EC 2.3.1.0), encoded by LCHO_RS03075 and LCHO_RS03055.
- NADPH + H+ + 10-methyl-3-oxo-undecanoyl-ACP ⇌ NADP + 10-methyl-3-hydroxy-undecanoyl-ACP in the cytosol. 10-methyl-3-oxo-undecanoyl-ACP:NADP+ oxidoreductase (EC 1.1.1.0), encoded by LCHO_RS03065 and LCHO_RS06120 and LCHO_RS04090 and LCHO_RS21260 and LCHO_RS04125 and LCHO_RS19815 and LCHO_RS02035.
- NADH + H+ + (2E)-Dodecenoyl-CoA → NAD + Lauroyl-CoA in the cytosol. acyl-CoA dehydrogenase (dodecanoyl-CoA), encoded by LCHO_RS03645 and LCHO_RS05945 and LCHO_RS10625 and LCHO_RS20950 and LCHO_RS06055 and LCHO_RS05925 and LCHO_RS04235.
- H2O + 5-Hydroxyisourate → CO2 + H+ + Allantoin in the cytosol. rxn04133, no gene assigned.
- NADH + H+ + Nitrous oxide → H2O + NAD + N2 in the cytosol. Nitrogen:(NAD) oxidoreductase (N2O-forming) (EC 1.7.99.6), encoded by LCHO_RS07395.
- UDP-glucose + 1,2-Diisopentadecanoyl-sn-glycerol ⇌ UDP + Monoglucosyl-1,2 diisopentadecanoylglycerol in the cytosol. isopentadecanoyl-UDP-glucosyltransferase (monoglucosyl), encoded by LCHO_RS17930.
- UDP-glucose + Monoglucosyl-1,2 diisopentadecanoylglycerol ⇌ UDP + Diglucosyl-1,2 diisopentadecanoylglycerol in the cytosol. isopentadecanoyl-UDP-glucosyltransferase (diglucosyl), encoded by LCHO_RS17930.
- UDP-glucose + 1,2-Diacyl-sn-glycerol ditetradecanoyl ⇌ UDP + Monoglucosyl-1,2 dimyristoylglycerol in the cytosol. myristoyl-UDP-glucosyltransferase (monoglucosyl), encoded by LCHO_RS17930.
- UDP-glucose + Monoglucosyl-1,2 dimyristoylglycerol ⇌ UDP + Diglucosyl-1,2 dimyristoylglycerol in the cytosol. myristoyl-UDP-glucosyltransferase (diglucosyl), encoded by LCHO_RS17930.
- 24 UDP-N-acetylglucosamine + Myristoyllipoteichoic acid (n=24), linked, unsubstituted ⇌ 24 UDP + Myristoyllipoteichoic acid (n=24), linked, N-acetyl-D-glucosamine in the cytosol. myristoyl-lipoteichoic acid synthesis (n=24), linked, N-acetylglucosamine substituted (EC 2.7.8.-), encoded by LCHO_RS03110.
- NADP + Protein dithiol ⇌ NADPH + H+ + Protein disulfide in the cytosol. protein-dithiol:NADP+ oxidoreductase (EC 1.8.1.8), encoded by LCHO_RS10085.
- H2O + Cystathionine → NH3 + Pyruvate + Homocysteine in the cytosol. Cystathionine L-homocysteine-lyase (deaminating) (EC 4.4.1.8), encoded by LCHO_RS10310.
- NADH + H+ + trans-Octodec-2-enoyl-ACP → NAD + Octodecanoyl-ACP in the cytosol. trans-Octodec-2-enoyl-ACP:NAD+ oxidoreductase (A-specific) (EC 1.3.1.0), encoded by LCHO_RS13985 and LCHO_RS08495.
- 24 UDP-N-acetylglucosamine + Isotetradecanoyllipoteichoic acid (n=24), linked, unsubstituted ⇌ 24 UDP + Isotetradecanoyllipoteichoic acid (n=24), linked, N-acetyl-D-glucosamine in the cytosol. isotetradecanoyl-lipoteichoic acid synthesis (n=24), linked, N-acetylglucosamine substituted (EC 2.7.8.-), encoded by LCHO_RS03110.
- 2-Oxoglutarate + H+ + Isochorismate → CO2 + Pyruvate + SHCHC in the cytosol. menaquinone biosynthesis protein-related (EC 2.5.1.64, 4.1.1.71, 4.1.3.-), no gene assigned.
- H2O + Adenosine 3-5-bisphosphate → Phosphate + AMP in the cytosol. Adenosine 3',5'-bisphosphate 3'-phosphohydrolase (EC 3.1.3.7), no gene assigned.
- H2O + trdox + Peptide-L-methionine ⇌ trdrd + Peptide-L-methionine (R)-S-oxide in the cytosol. peptide-methionine:thioredoxin-disulfide S-oxidoreductase (EC 1.8.4.12), encoded by LCHO_RS21735 and LCHO_RS09215.
- H2O2 + trdrd → 2 H2O + trdox in the cytosol. hydrogen peroxide reductase (thioredoxin) (EC 1.11.1.-), encoded by LCHO_RS20465 and LCHO_RS17680 and LCHO_RS14035.
- H+ + 5-Methylthioadenosine + L-Homoserine → H2O + S-Adenosyl-L-methionine in the cytosol. S-Adenosyl-L-methionine hydrolase (EC 3.3.1.2), no gene assigned.
- S-Adenosyl-L-methionine + Putrescine → CO2 + 5-Methylthioadenosine + Spermidine in the cytosol. Spermidine synthase, no gene assigned.